Terpenoid backbone biosynthesis in an organism or community that the file does not name
Subsystem of Tepidimicrobiaceae_MAG_05_testmultiplegenomes (TheMEMOLab/SalmonMicrobialGenomeAtlas_SMGA), a genome-scale metabolic model of an organism or community that the file does not name. It holds 10 reactions and 6 genes.
The model file names no subsystems; reactions are grouped by the subsystem or pathway that their identifiers have in BiGG, VMH, KEGG or MetaCyc, so a group may be only a fragment of its pathway.

reaction | equation | compartment | EC | gene rule | PMID
R_rxn00830: Isopentenyl diphosphate delta3 delta2 isomerase | Isopentenyl diphosphate ⇌ Dimethylallyl diphosphate | cytosol | 5.3.3.2 | Tepidimicrobiaceae_MAG_05__testmultiplegenomes.RAST.CDS.844 | -
R_rxn01213: GPPSYN RXN | Isopentenyl diphosphate + Dimethylallyl diphosphate → H+ + Diphosphate + Geranyl diphosphate | cytosol | 2.5.1.1 | unknown gene | -
R_rxn01466: Geranyl diphosphate isopentenyl diphosphate geranyltrans transferase | Isopentenyl diphosphate + Geranyl diphosphate → H+ + Diphosphate + Farnesyl diphosphate | cytosol | 2.5.1.10 | Tepidimicrobiaceae_MAG_05__testmultiplegenomes.RAST.CDS.312 | -
R_rxn16108: 2E 6E farnesyl diphosphate isopentenyl diphosphate farnesyltranstransferase adding 4 isopentenyl units | 4 Isopentenyl diphosphate + Farnesyl diphosphate → 4 H+ + 4 Diphosphate + All-trans-Heptaprenyl diphosphate | cytosol | 2.5.1.30 | Tepidimicrobiaceae_MAG_05__testmultiplegenomes.RAST.CDS.1631 | -
R_rxn03958: 1 Deoxy D xylulose 5 phosphate isomeroreductase | H+ + NADPH + 1-deoxy-D-xylulose 5-phosphate → NADP+ + 2-C-methyl-D-erythritol 4-phosphate | cytosol | 1.1.1.267 | unknown gene | -
R_rxn03907: CTP 2 C Methyl D erythritol 4 phosphate cytidylyltransferase | CTP + 2-C-methyl-D-erythritol 4-phosphate → Diphosphate + 4-(cytidine 5'-diphospho)-2-C-methyl-D-erythritol | cytosol | 2.7.7.60 | Tepidimicrobiaceae_MAG_05__testmultiplegenomes.RAST.CDS.1308 | -
R_rxn03908: ATP 4 Cytidine 5 diphospho 2 C methyl D erythritol 2 phosphotransferase | ATP + 4-(cytidine 5'-diphospho)-2-C-methyl-D-erythritol → H+ + ADP + 2-phospho-4-(cytidine 5'-diphospho)-2-C-methyl-D-erythritol | cytosol | 2.7.1.148 | Tepidimicrobiaceae_MAG_05__testmultiplegenomes.RAST.CDS.230 | -
R_rxn03910: 2 Phospho 4 cytidine 5 diphospho 2 C methyl D erythritol CMP lyase cyclizing | 2-phospho-4-(cytidine 5'-diphospho)-2-C-methyl-D-erythritol ⇌ CMP + 2-C-methyl-D-erythritol 2,4-cyclodiphosphate | cytosol | 4.6.1.12 | Tepidimicrobiaceae_MAG_05__testmultiplegenomes.RAST.CDS.1307 | -
R_rxn04308: 2E 6E farnesyl diphosphate isopentenyl diphosphate cistransferase adding 8 isopentenyl units | 7 Isopentenyl diphosphate + Trans,trans,cis-Geranylgeranyl diphosphate → 7 H+ + 7 Diphosphate + Undecaprenyl diphosphate | cytosol | 2.5.1.31 | unknown gene | -
R_rxn08352: R08210 | H+ + NADH + 1-hydroxy-2-methyl-2-(E)-butenyl 4-diphosphate → H2O + NAD+ + Dimethylallyl diphosphate | cytosol | 1.17.1.2 | unknown gene | -

Genes: Tepidimicrobiaceae_MAG_05__testmultiplegenomes.RAST.CDS.844, Tepidimicrobiaceae_MAG_05__testmultiplegenomes.RAST.CDS.312, Tepidimicrobiaceae_MAG_05__testmultiplegenomes.RAST.CDS.1308, Tepidimicrobiaceae_MAG_05__testmultiplegenomes.RAST.CDS.230, Tepidimicrobiaceae_MAG_05__testmultiplegenomes.RAST.CDS.1307, Tepidimicrobiaceae_MAG_05__testmultiplegenomes.RAST.CDS.1631